One subsystem of EMBL GEMs Acetobacterium wieringae DSM 1911, a genome-scale metabolic model of Acetobacterium wieringae DSM 1911: 33 reactions and 17 genes.
The model file names no subsystems; reactions are grouped by the subsystem or pathway that their identifiers have in BiGG, VMH, KEGG or MetaCyc, so a group may be only a fragment of its pathway.

reaction | equation | compartment | EC | gene rule | PMID
4 aminobutyrate reversible transport in via proton symport | 4-Aminobutanoate [extracellular space] + H+ [extracellular space] ⇌ 4-Aminobutanoate [cytosol] + H+ [cytosol] | several | - | - | -
Acetoacetate transport via proton symport | Acetoacetate [extracellular space] + H+ [extracellular space] ⇌ Acetoacetate [cytosol] + H+ [cytosol] | several | - | - | -
Acetaldehyde reversible transport | Acetaldehyde [extracellular space] ⇌ Acetaldehyde [cytosol] | several | - | none (spontaneous) | -
2 oxoglutarate reversible transport via symport | 2-Oxoglutarate [extracellular space] + H+ [extracellular space] ⇌ 2-Oxoglutarate [cytosol] + H+ [cytosol] | several | - | WP_070372674.1 | -
L alanine reversible transport via proton symport | L-Alanine [extracellular space] + H+ [extracellular space] ⇌ L-Alanine [cytosol] + H+ [cytosol] | several | - | WP_070371447.1 | -
Alanine-Sodium symporter | L-Alanine [extracellular space] + Sodium [extracellular space] → L-Alanine [cytosol] + Sodium [cytosol] | several | - | WP_070371447.1 or WP_070371543.1 | -
L arganine reversible transport via proton symport | L-Arginine [extracellular space] + H+ [extracellular space] → L-Arginine [cytosol] + H+ [cytosol] | several | - | WP_084633463.1 | -
Benzoate transport (diffusion) | Benzoate [extracellular space] ⇌ Benzoate [cytosol] | several | - | none (spontaneous) | -
Lysine/Cadaverine antiporter | 1,5-Diaminopentane [cytosol] + H+ [extracellular space] + L-Lysine [extracellular space] → H+ [cytosol] + L-Lysine [cytosol] + 1,5-Diaminopentane [extracellular space] | several | - | - | -
CO2 transporter via diffusion | CO2 [extracellular space] ⇌ CO2 [cytosol] | several | - | none (spontaneous) | -
CO transporter via diffusion | Carbon monoxide [cytosol] ⇌ Carbon monoxide [extracellular space] | several | - | - | -
M-diaminopimelic acid ABC transport | ATP [cytosol] + H2O [cytosol] + Meso-2,6-Diaminoheptanedioate [extracellular space] → Meso-2,6-Diaminoheptanedioate [cytosol] + ADP [cytosol] + H+ [cytosol] + Phosphate [cytosol] | several | - | - | -
D lactate transport via proton symport | H+ [extracellular space] + D-Lactate [extracellular space] ⇌ H+ [cytosol] + D-Lactate [cytosol] | several | - | WP_070370464.1 | -
Ethanolamine transport via diffusion  extracellular | Ethanolamine [extracellular space] ⇌ Ethanolamine [cytosol] | several | - | - | -
Glycine reversible transport via proton symport | Glycine [extracellular space] + H+ [extracellular space] ⇌ Glycine [cytosol] + H+ [cytosol] | several | - | WP_070371447.1 | -
H2O transport via diffusion | H2O [extracellular space] ⇌ H2O [cytosol] | several | - | none (spontaneous) | -
H2St | Hydrogen sulfide [extracellular space] ⇌ Hydrogen sulfide [cytosol] | several | - | none (spontaneous) | -
Potassium reversible transport  via proton symport | H+ [extracellular space] + Potassium [extracellular space] → H+ [cytosol] + Potassium [cytosol] | several | - | WP_070371428.1 or WP_070371569.1 | -
Melibiose transport in via symport | H+ [extracellular space] + Melibiose [extracellular space] → H+ [cytosol] + Melibiose [cytosol] | several | - | WP_070372349.1 | -
Sodium proton antiporter  HNA is 11 | Sodium [cytosol] + H+ [extracellular space] → H+ [cytosol] + Sodium [extracellular space] | several | - | WP_070369846.1 or WP_070371267.1 | -
Nicotinamide acid uptake | Nicotinamide [extracellular space] → Nicotinamide [cytosol] | several | - | - | -
Ammonia reversible transport | Ammonium [extracellular space] ⇌ Ammonium [cytosol] | several | - | WP_070370218.1 or WP_070371665.1 (can also be spontaneous) | -
NMN permease | NMN [extracellular space] → NMN [cytosol] | several | - | - | -
NO transport (diffusion) | Nitric oxide [extracellular space] ⇌ Nitric oxide [cytosol] | several | - | - | -
O2 transport  diffusion | O2 [extracellular space] ⇌ O2 [cytosol] | several | - | none (spontaneous) | -
Phosphate reversible transport via symport | H+ [extracellular space] + Phosphate [extracellular space] ⇌ H+ [cytosol] + Phosphate [cytosol] | several | - | WP_070370246.1 or WP_070371283.1 | -
L proline reversible transport via proton symport | H+ [extracellular space] + L-Proline [extracellular space] ⇌ H+ [cytosol] + L-Proline [cytosol] | several | - | WP_070369845.1 | -
Na+/Proline-L symporter | Sodium [extracellular space] + L-Proline [extracellular space] → Sodium [cytosol] + L-Proline [cytosol] | several | - | WP_070369845.1 | -
Putrescine/ornithine antiporter | Ornithine [cytosol] + Putrescine [extracellular space] ⇌ Putrescine [cytosol] + Ornithine [extracellular space] | several | - | WP_070372785.1 | -
Spermidine transport out via proton antiport | Spermidine [cytosol] + H+ [extracellular space] → H+ [cytosol] + Spermidine [extracellular space] | several | - | - | -
Urea transport via facilitate diffusion | Urea [extracellular space] ⇌ Urea [cytosol] | several | - | - | -
Citrate transport via succinate antiport | Succinate [cytosol] + Citrate [extracellular space] → Citrate [cytosol] + Succinate [extracellular space] | several | - | WP_070372674.1 | -
Succinate transport via proton symport | H+ [extracellular space] + Succinate [extracellular space] ⇌ H+ [cytosol] + Succinate [cytosol] | several | - | WP_070371471.1 or WP_070372674.1 | -

Genes: WP_070372674.1, WP_070371447.1, WP_070371543.1, WP_084633463.1, WP_070370464.1, WP_070371428.1, WP_070371569.1, WP_070372349.1, WP_070369846.1, WP_070371267.1, WP_070370218.1, WP_070371665.1, WP_070370246.1, WP_070371283.1, WP_070369845.1, WP_070372785.1, WP_070371471.1

Subsystem: Transport, extracellular